One subsystem of iPiccel952 (pnnl/p_celeri_GEM), a genome-scale metabolic model of an organism or community that the file does not name: 11 reactions and 21 genes.

reaction | equation | compartment | EC | gene rule | PMID
asparagine---tRNA_ligase | L-Asparagine + ATP + tRNA(Asn) => AMP + L-Asparaginyl-tRNA(Asn) + Diphosphate | mitochondrion | 6.1.1.22 | GENE4068544 or GENE4062877 | -
L-aspartate_oxidase | L-Aspartate + H2O + O2 => Hydrogen peroxide + Ammonium + Oxaloacetate | cytosol | 1.4.3.16, 1.4.3.2 | GENE4066002 or GENE4068760 or GENE4062043 | -
L-aspartate oxidase, mitochondria | L-Aspartate + H2O + O2 => Hydrogen peroxide + Ammonium + Oxaloacetate | mitochondrion | 1.4.3.16, 1.4.3.2 | GENE4066002 or GENE4068760 or GENE4062043 | -
aspartate---tRNA_ligase | L-Aspartate + ATP + tRNA(Asp) => AMP + L-Aspartyl-tRNA(Asp) + Diphosphate | mitochondrion | 6.1.1.12, 6.1.1.23 | GENE4062877 or GENE4068544 | -
alanine---glyoxylate aminotransferase, glyoxysome | L-Alanine + Glyoxylate => Glycine + Pyruvate | peroxisome | 2.6.1.44 | GENE4066703 or GENE4065761 or GENE4064506 or GENE4068470 or GENE4063459 or GENE4066703 or GENE4062918 or GENE4062930 | -
aspartate aminotransferase, chloroplast | L-Glutamate + Oxaloacetate => 2-Oxoglutarate + L-Aspartate | chloroplast | 2.6.1.1 | GENE4066933 or GENE4066933 or GENE4064466 or GENE4064590 or GENE4067454 | -
asparagine synthase (glutamine-hydrolysing) | L-Aspartate + ATP + L-Glutamine + H2O => AMP + L-Asparagine + L-Glutamate + Diphosphate | cytosol | 6.3.5.4 | GENE4062147 or GENE4075637 | -
asparaginase | L-Asparagine + H2O => L-Aspartate + Ammonium | peroxisome | 3.5.1.1, 3.5.1.38, 3.5.5.4 | - | -
alanine aminotransferase, mitochondrial | L-Glutamate + Pyruvate => 2-Oxoglutarate + L-Alanine | mitochondrion | 2.6.1.2 | GENE4068834 or GENE4062917 or GENE4062917 or GENE4068834 | -
alanine---tRNA_ligase | L-Alanine + ATP + tRNA(Ala) => L-Alanyl-tRNA(Ala) + AMP + Diphosphate | mitochondrion | 6.1.1.7 | GENE4062472 | -
alanine---glyoxylate_aminotransferase | L-Alanine + Glyoxylate => Glycine + Pyruvate | mitochondrion | 2.6.1.44 | GENE4066703 or GENE4065761 or GENE4064506 or GENE4068470 or GENE4063459 or GENE4066703 or GENE4062918 or GENE4062930 | -

Genes: GENE4068834, GENE4062917, GENE4062472, GENE4068544, GENE4062877, GENE4066002, GENE4068760, GENE4062043, GENE4066703, GENE4065761, GENE4064506, GENE4068470, GENE4063459, GENE4062918, GENE4062930, GENE4066933, GENE4064466, GENE4064590, GENE4067454, GENE4062147, GENE4075637

Subsystem: Alanine and aspartate metabolism